Microbial metabolism in diverse environments - Rhodococcus rhodochrous (part 2 of 3)
KEGG pathway rrt01120
Organism: Rhodococcus rhodochrous (Prokaryotes > Bacteria > Actinomycetota > Rhodococcus)
The steps and any description are KEGG's general ones. This genome's genes are matched to them by orthology.

## Further reactions
* 2-Oxoglutarate <=> L-Glutamate. L-Glutamate + NADP+ + H2O <=> 2-Oxoglutarate + Ammonia + NADPH + H+ (R00248, EC 1.4.1.13, 1.4.1.3, 1.4.1.4). Catalysed by glutamate dehydrogenase (NAD(P)+): dghA (4535765_01501); glutamate dehydrogenase (NADP+): gdhA (4535765_01782); glutamate synthase (NADPH) large chain: gltA1 (4535765_00081), gltB_1 (4535765_01615); glutamate synthase (NADPH) small chain: gltB1 (4535765_00082).
* 5-Aminopentanoate <=> 5-Oxopentanoate. 5-Aminopentanoate + 2-Oxoglutarate <=> 5-Oxopentanoate + L-Glutamate (R02274, EC 2.6.1.48). Catalysed by 4-aminobutyrate aminotransferase / (S)-3-amino-2-methylpropionate transaminase / 5-aminovalerate transaminase: gabT (4535765_01565), puuE (4535765_02375).
* 5-Oxopentanoate <=> Glutarate. 5-Oxopentanoate + NAD+ + H2O <=> Glutarate + NADH + H+ (R02401, EC 1.2.1.20). Catalysed by succinate-semialdehyde dehydrogenase / glutarate-semialdehyde dehydrogenase: gabD2 (4535765_00112), gabD_2 (4535765_01034), gabD_3 (4535765_01564), gabD6 (4535765_02371), gabD_4 (4535765_02376).
* Glutaryl-CoA <=> Crotonoyl-CoA. Glutaryl-CoA + Electron-transferring flavoprotein <=> Crotonoyl-CoA + Reduced electron-transferring flavoprotein + CO2 (R02488, EC 1.3.8.6). Catalysed by glutaryl-CoA dehydrogenase: 4535765_04560.
* L-2-Aminoadipate 6-semialdehyde <=> L-2-Aminoadipate (R13037). Catalysed by L-aminoadipate-semialdehyde dehydrogenase: gabD_5 (4535765_03392).
* Glycine <=> L-Serine. 5,10-Methylenetetrahydrofolate + Glycine + H2O <=> Tetrahydrofolate + L-Serine (R00945, EC 2.1.2.1). Catalysed by glycine hydroxymethyltransferase: glyA (4535765_01172).
* D-Glycerate <=> 2-Phospho-D-glycerate. D-Glycerate + ATP <=> 2-Phospho-D-glycerate + ADP (R08572, EC 2.7.1.165). Catalysed by glycerate 2-kinase: glxK (4535765_01420).
* 2-Phospho-D-glycerate <=> Phosphoenolpyruvate. 2-Phospho-D-glycerate <=> Phosphoenolpyruvate + H2O (R00658, EC 4.2.1.11). Catalysed by enolase 1/2/3: eno (4535765_01134).
* 2-(1,2-Epoxy-1,2-dihydrophenyl)acetyl-CoA <=> 2-Oxepin-2(3H)-ylideneacetyl-CoA (R09837, EC 5.3.3.18). Catalysed by 2-(1,2-epoxy-1,2-dihydrophenyl)acetyl-CoA isomerase: 4535765_01882.
* 3-Oxo-5,6-dehydrosuberyl-CoA <=> 5-Carboxy-2-pentenoyl-CoA. 3-Oxo-5,6-dehydrosuberyl-CoA + CoA <=> 5-Carboxy-2-pentenoyl-CoA + Acetyl-CoA (R09839, EC 2.3.1.223). Catalysed by 2-(1,2-epoxy-1,2-dihydrophenyl)acetyl-CoA isomerase: 4535765_01882.
* 5-Carboxy-2-pentenoyl-CoA <=> (3S)-3-Hydroxyadipyl-CoA. 5-Carboxy-2-pentenoyl-CoA + H2O <=> (3S)-3-Hydroxyadipyl-CoA (R06942, EC 4.2.1.17). Catalysed by enoyl-CoA hydratase: echA8_6, 4535765_03204; 3-hydroxyacyl-CoA dehydrogenase / enoyl-CoA hydratase / 3-hydroxybutyryl-CoA epimerase: fadJ.
* (3S)-3-Hydroxyadipyl-CoA <=> 3-Oxoadipyl-CoA. (3S)-3-Hydroxyadipyl-CoA + NAD+ <=> 3-Oxoadipyl-CoA + NADH + H+ (R06941, EC 1.1.1.157, 1.1.1.35). Catalysed by 3-hydroxybutyryl-CoA dehydrogenase: fadB2_1 (4535765_03765), fadB2_2 (4535765_04424); 3-hydroxyacyl-CoA dehydrogenase / enoyl-CoA hydratase / 3-hydroxybutyryl-CoA epimerase: fadJ.
* 3-Oxoadipyl-CoA <=> Succinyl-CoA. Succinyl-CoA + Acetyl-CoA <=> CoA + 3-Oxoadipyl-CoA (R00829, EC 2.3.1.16). Catalysed by acetyl-CoA acyltransferase: pcaF, fadA_3, fadA_4, thlA_3, fadA_1, paaJ, fadA_5, fadA_6.
* 5,10-Methylenetetrahydromethanopterin <=> 5-Methyl-5,6,7,8-tetrahydromethanopterin. 5,10-Methylenetetrahydromethanopterin + Reduced coenzyme F420 <=> 5-Methyl-5,6,7,8-tetrahydromethanopterin + Coenzyme F420 (R04464, EC 1.5.98.2). Catalysed by 5,10-methylenetetrahydromethanopterin reductase: 4535765_00819.
* Acetate <=> Acetyl-CoA. ATP + Acetate + CoA <=> AMP + Diphosphate + Acetyl-CoA (R00235, EC 6.2.1.1). Catalysed by acetyl-CoA synthetase: acs_1 (4535765_00471), acs_2 (4535765_01944).
* 10-Formyltetrahydrofolate <=> 5,10-Methenyltetrahydrofolate. 5,10-Methenyltetrahydrofolate + H2O <=> 10-Formyltetrahydrofolate + H+ (R01655, EC 3.5.4.9). Catalysed by methylenetetrahydrofolate dehydrogenase (NADP+) / methenyltetrahydrofolate cyclohydrolase: folD (4535765_03436).
* 5,10-Methenyltetrahydrofolate <=> 5,10-Methylenetetrahydrofolate. 5,10-Methylenetetrahydrofolate + NADP+ <=> 5,10-Methenyltetrahydrofolate + NADPH (R01220, EC 1.5.1.5). Catalysed by methylenetetrahydrofolate dehydrogenase (NADP+) / methenyltetrahydrofolate cyclohydrolase: folD.
* 5,10-Methylenetetrahydrofolate <=> 5-Methyltetrahydrofolate. 5-Methyltetrahydrofolate + NAD+ <=> 5,10-Methylenetetrahydrofolate + NADH + H+ (R07168, EC 1.5.1.54). Catalysed by methylenetetrahydrofolate reductase (NADH): metF (4535765_02984).
* Maleic acid <=> Fumarate (R01087, EC 5.2.1.1). Catalysed by maleate isomerase: 4535765_00591.
* 3-Sulfopyruvate <=> Sulfoacetaldehyde. 3-Sulfopyruvate <=> Sulfoacetaldehyde + CO2 (R05774, EC 4.1.1.79). Catalysed by sulfopyruvate decarboxylase subunit alpha: 4535765_01289; sulfopyruvate decarboxylase subunit beta: 4535765_01288.
* p-Cumate <=> cis-2,3-Dihydroxy-2,3-dihydro-p-cumate. p-Cumate + Oxygen + NADH + H+ <=> cis-2,3-Dihydroxy-2,3-dihydro-p-cumate + NAD+ (R05247, EC 1.14.12.25). Catalysed by p-cumate 2,3-dioxygenase subunit alpha: cmtA1_1 (4535765_00187), cmtA1_2 (4535765_00375); p-cumate 2,3-dioxygenase subunit beta: cmtA2_1 (4535765_00188), cmtA2_2 (4535765_00374).
* 2,3-Dihydroxy-p-cumate <=> 2-Hydroxy-3-carboxy-6-oxo-7-methylocta-2,4-dienoate. 2,3-Dihydroxy-p-cumate + Oxygen <=> 2-Hydroxy-3-carboxy-6-oxo-7-methylocta-2,4-dienoate (R05248, EC 1.13.11.-). Catalysed by 2,3-dihydroxy-p-cumate/2,3-dihydroxybenzoate 3,4-dioxygenase: xylE_1 (4535765_00190), xylE_2 (4535765_00360).
* 3-Oxopropanoate <=> Acetyl-CoA. 3-Oxopropanoate + CoA + NAD+ <=> Acetyl-CoA + CO2 + NADH + H+ (R00705, EC 1.2.1.18, 1.2.1.27). Catalysed by malonate-semialdehyde dehydrogenase (acetylating) / methylmalonate-semialdehyde dehydrogenase: mmsA (4535765_01660).
* 3-Oxopropanoate <=> Acetyl-CoA. 3-Oxopropanoate + CoA + NADP+ <=> Acetyl-CoA + CO2 + NADPH + H+ (R00706, EC 1.2.1.18). Catalysed by malonate-semialdehyde dehydrogenase (acetylating) / methylmalonate-semialdehyde dehydrogenase: mmsA.
* D-Fructose 6-phosphate <=> D-Fructose 1,6-bisphosphate. ATP + D-Fructose 6-phosphate <=> ADP + D-Fructose 1,6-bisphosphate (R00756, EC 2.7.1.11). Catalysed by 6-phosphofructokinase 2: pfkB_2 (4535765_02196); ATP-dependent phosphofructokinase / diphosphate-dependent phosphofructokinase: pfkA (4535765_03175).
* Phthalate <=> cis-4,5-Dihydroxycyclohexa-1(6),2-diene-1,2-dicarboxylate. Phthalate + Oxygen + NADH + H+ <=> cis-4,5-Dihydroxycyclohexa-1(6),2-diene-1,2-dicarboxylate + NAD+ (R03630, EC 1.14.12.7). Catalysed by phthalate 4,5-dioxygenase: kshA_3 (4535765_03823).
* Acetaldehyde <=> Acetate. Acetaldehyde + NAD+ + H2O <=> Acetate + NADH + H+ (R00710, EC 1.2.1.3). Catalysed by aldehyde dehydrogenase (NAD+): betB_1 (4535765_00362), 4535765_00823, 4535765_01616, xylC_3 (4535765_02377), 4535765_04216, 4535765_04318, gbsA (4535765_04333).
* Acetaldehyde <=> Acetate. Acetaldehyde + NADP+ + H2O <=> Acetate + NADPH + H+ (R00711, EC 1.2.1.-). Catalysed by aldehyde dehydrogenase: thcA (4535765_03555).
* Glycolate <=> Glyoxylate. Glycolate + Oxygen <=> Glyoxylate + Hydrogen peroxide (R00475, EC 1.1.3.15). Catalysed by glycolate dehydrogenase FAD-linked subunit: 4535765_03395.
* Glycolate <=> Glyoxylate. Glycolate + Acceptor <=> Glyoxylate + Reduced acceptor (R00476, EC 1.1.99.14). Catalysed by glycolate dehydrogenase FAD-linked subunit: 4535765_03395.
* Succinate + 2-Hydroxy-2,4-pentadienoate <=> 2-Hydroxy-6-oxonona-2,4-diene-1,9-dioate. 2-Hydroxy-2,4-pentadienoate + Succinate <=> 2-Hydroxy-6-oxonona-2,4-diene-1,9-dioate + H2O (R02603, EC 3.7.1.14). Catalysed by 2-hydroxy-6-oxonona-2,4-dienedioate hydrolase: mhpC, hsaD_5.
* Succinate <=> Succinyl-CoA. Succinyl-CoA + Acetate <=> Acetyl-CoA + Succinate (R10343, EC 2.8.3.18). Catalysed by succinyl-CoA:acetate CoA-transferase: scpC (4535765_01877).
* Fumarate + Acetoacetate <=> 4-Fumarylacetoacetate. Acetoacetate + Fumarate <=> 4-Fumarylacetoacetate + H2O (R01364, EC 3.7.1.2). Catalysed by fumarylacetoacetase: 4535765_04483.
* (S)-Malate <=> Glyoxylate. (S)-Malate + CoA <=> Acetyl-CoA + H2O + Glyoxylate (R00472, EC 2.3.3.9). Catalysed by malate synthase: glcB (4535765_02726).
* Pyruvate <=> Phosphoenolpyruvate. ATP + Pyruvate <=> ADP + Phosphoenolpyruvate (R00200, EC 2.7.1.40). Catalysed by pyruvate kinase: pyk3 (4535765_02875).
* Phosphoenolpyruvate <=> Enolpyruvoyl-2-diphospho-5'-guanosine. Phosphoenolpyruvate + GTP <=> Enolpyruvoyl-2-diphospho-5'-guanosine + Diphosphate (R12646, EC 2.7.7.105). Catalysed by 2-phospho-L-lactate/phosphoenolpyruvate guanylyltransferase: cofC.
* Enolpyruvoyl-2-diphospho-5'-guanosine + 7,8-Didemethyl-8-hydroxy-5-deazariboflavin <=> Dehydro coenzyme F420-0. Enolpyruvoyl-2-diphospho-5'-guanosine + 7,8-Didemethyl-8-hydroxy-5-deazariboflavin <=> GMP + Dehydro coenzyme F420-0 (R12648, EC 2.7.8.28). Catalysed by LPPG:FO 2-phospho-L-lactate transferase: fbiA.
* Dehydro coenzyme F420-0 <=> Coenzyme F420-0. Coenzyme F420-0 + FMN <=> Dehydro coenzyme F420-0 + Reduced FMN (R12720, EC 1.3.8.17). Catalysed by dehydro coenzyme F420 reductase / coenzyme F420-0:L-glutamate ligase / coenzyme F420-1:gamma-L-glutamate ligase: 4535765_03352.
* Pyruvate <=> Acetyl-CoA. Pyruvate + CoA + NAD+ <=> Acetyl-CoA + CO2 + NADH + H+ (R00209, EC 1.2.1.104). Catalysed by pyruvate dehydrogenase E1 component: aceE (4535765_03060); dihydrolipoyl dehydrogenase: lpd (4535765_03787); pyruvate dehydrogenase E2 component (dihydrolipoyllysine-residue acetyltransferase): pdhC_2 (4535765_03026).
* Pyruvate + Succinate semialdehyde <=> 2,4-Dihydroxyhept-2-enedioate. Succinate semialdehyde + Pyruvate <=> 2,4-Dihydroxyhept-2-enedioate (R01647, EC 4.1.2.52). Catalysed by 4-hydroxy-2-oxoheptanedioate aldolase: hpaI (4535765_04563), bphF2 (4535765_04581).
* Succinate semialdehyde <=> Succinate. Succinate semialdehyde + NAD+ + H2O <=> Succinate + NADH + H+ (R00713, EC 1.2.1.16). Catalysed by succinate-semialdehyde dehydrogenase / glutarate-semialdehyde dehydrogenase: gabD2, gabD_2, gabD_3, gabD6, gabD_4.
* Succinate semialdehyde <=> Succinate. Succinate semialdehyde + NADP+ + H2O <=> Succinate + NADPH + H+ (R00714, EC 1.2.1.16, 1.2.1.79). Catalysed by succinate-semialdehyde dehydrogenase / glutarate-semialdehyde dehydrogenase: gabD2, gabD_2, gabD_3, gabD6, gabD_4.
* (S)-3-Hydroxybutanoyl-CoA <=> Acetoacetyl-CoA. (S)-3-Hydroxybutanoyl-CoA + NADP+ <=> Acetoacetyl-CoA + NADPH + H+ (R01976, EC 1.1.1.157). Catalysed by 3-hydroxybutyryl-CoA dehydrogenase: fadB2_1, fadB2_2.
* 4-Methylcatechol <=> 3-Methyl-cis,cis-hexadienedioate. 4-Methylcatechol + Oxygen <=> 3-Methyl-cis,cis-hexadienedioate (R05299, EC 1.13.11.1). Catalysed by catechol 1,2-dioxygenase: catA1.
* 3-Methyl-cis,cis-hexadienedioate <=> 3-Methylmuconolactone (R09229, EC 5.5.1.1). Catalysed by muconate cycloisomerase: catB.
* Oxaloacetate <=> Phosphoenolpyruvate. GTP + Oxaloacetate <=> GDP + Phosphoenolpyruvate + CO2 (R00431, EC 4.1.1.32). Catalysed by phosphoenolpyruvate carboxykinase (GTP): pckA (4535765_04222).
* Oxaloacetate <=> Phosphoenolpyruvate. ITP + Oxaloacetate <=> IDP + Phosphoenolpyruvate + CO2 (R00726, EC 4.1.1.32). Catalysed by phosphoenolpyruvate carboxykinase (GTP): pckA.
* Adipyl-CoA <=> 5-Carboxy-2-pentenoyl-CoA. Adipyl-CoA + FAD <=> 5-Carboxy-2-pentenoyl-CoA + FADH2 (R06943, EC 1.3.99.-). Catalysed by acyl-CoA dehydrogenase: 4535765_04727.
* L-Glutamate <=> L-Glutamine. 2 L-Glutamate + NADP+ <=> L-Glutamine + 2-Oxoglutarate + NADPH + H+ (R00114, EC 1.4.1.13). Catalysed by glutamate synthase (NADPH) large chain: gltA1, gltB_1; glutamate synthase (NADPH) small chain: gltB1.
* L-Glutamate <=> 2-Oxoglutarate. L-Glutamate + NAD+ + H2O <=> 2-Oxoglutarate + Ammonia + NADH + H+ (R00243, EC 1.4.1.2, 1.4.1.3). Catalysed by glutamate dehydrogenase (NAD(P)+): dghA; glutamate dehydrogenase: gdhB_1 (4535765_01796).
* 2-Oxoglutarate <=> Succinyl-CoA. 2-Oxoglutarate + CoA + NAD+ <=> Succinyl-CoA + CO2 + NADH + H+ (R08549, EC 1.2.1.105). Catalysed by dihydrolipoyl dehydrogenase: lpd; multifunctional 2-oxoglutarate metabolism enzyme: sucA (4535765_01383).
* L-Glutamate <=> 4-Aminobutanoate. L-Glutamate <=> 4-Aminobutanoate + CO2 (R00261, EC 4.1.1.15). Catalysed by glutamate decarboxylase: gadA (4535765_03184), gadB (4535765_03961).
* 4-Aminobutanoate <=> Succinate semialdehyde. 4-Aminobutanoate + 2-Oxoglutarate <=> Succinate semialdehyde + L-Glutamate (R01648, EC 2.6.1.19). Catalysed by 4-aminobutyrate aminotransferase: gabT2 (4535765_00587); 4-aminobutyrate aminotransferase / (S)-3-amino-2-methylpropionate transaminase / 5-aminovalerate transaminase: gabT, puuE.
* L-Glutamate <=> L-Glutamyl-tRNA(Glu). tRNA(Glu) + L-Glutamate + ATP <=> L-Glutamyl-tRNA(Glu) + Diphosphate + AMP (R05578, EC 6.1.1.17). Catalysed by glutamyl-tRNA synthetase: gltX_1 (4535765_00341), gltX_2 (4535765_03158).
* L-Glutamyl-tRNA(Glu) <=> (S)-4-Amino-5-oxopentanoate. L-Glutamyl-tRNA(Glu) + NADPH + H+ <=> (S)-4-Amino-5-oxopentanoate + tRNA(Glu) + NADP+ (R04109, EC 1.2.1.70). Catalysed by glutamyl-tRNA reductase: hemA (4535765_03685).
* (S)-4-Amino-5-oxopentanoate <=> 5-Aminolevulinate. 5-Aminolevulinate <=> (S)-4-Amino-5-oxopentanoate (R02272, EC 5.4.3.8). Catalysed by glutamate-1-semialdehyde 2,1-aminomutase: hemL_1 (4535765_00201), hemL_2 (4535765_03677).
* 5-Aminolevulinate <=> Porphobilinogen. 2 5-Aminolevulinate <=> Porphobilinogen + 2 H2O (R00036, EC 4.2.1.24). Catalysed by porphobilinogen synthase: hemB (4535765_03682).
* Porphobilinogen <=> Hydroxymethylbilane. 4 Porphobilinogen + H2O <=> Hydroxymethylbilane + 4 Ammonia (R00084, EC 2.5.1.61). Catalysed by hydroxymethylbilane synthase: hemC (4535765_03684).
* Hydroxymethylbilane <=> Uroporphyrinogen III. Hydroxymethylbilane <=> Uroporphyrinogen III + H2O (R03165, EC 4.2.1.75). Catalysed by uroporphyrinogen-III synthase: 4535765_03301; uroporphyrinogen III methyltransferase / synthase: hemD (4535765_03683).
* Uroporphyrinogen III <=> Precorrin 2. 2 S-Adenosyl-L-methionine + Uroporphyrinogen III <=> 2 S-Adenosyl-L-homocysteine + Precorrin 2 (R03194, EC 2.1.1.107). Catalysed by uroporphyrin-III C-methyltransferase / precorrin-2 dehydrogenase / sirohydrochlorin ferrochelatase: cysG (4535765_01953); uroporphyrinogen III methyltransferase / synthase: hemD.
* Precorrin 2 <=> Sirohydrochlorin. Precorrin 2 + NAD+ <=> Sirohydrochlorin + NADH + H+ (R03947, EC 1.3.1.76). Catalysed by uroporphyrin-III C-methyltransferase / precorrin-2 dehydrogenase / sirohydrochlorin ferrochelatase: cysG.
* Isocitrate <=> Glyoxylate. Isocitrate <=> Succinate + Glyoxylate (R00479, EC 4.1.3.1). Catalysed by isocitrate/methylisocitrate lyase: aceA.
* 3-Phospho-D-glycerate <=> 3-Phosphonooxypyruvate. 3-Phospho-D-glycerate + NAD+ <=> 3-Phosphonooxypyruvate + NADH + H+ (R01513, EC 1.1.1.95). Catalysed by D-3-phosphoglycerate dehydrogenase / 2-oxoglutarate reductase: serA (4535765_03162).
* D-Fructose 6-phosphate <=> D-Erythrose 4-phosphate. D-Fructose 6-phosphate + Orthophosphate <=> Acetyl phosphate + D-Erythrose 4-phosphate + H2O (R00761, EC 4.1.2.22). Catalysed by xylulose-5-phosphate/fructose-6-phosphate phosphoketolase: xpkA (4535765_02591).
* D-Fructose 6-phosphate <=> D-Fructose 1,6-bisphosphate. Diphosphate + D-Fructose 6-phosphate <=> Orthophosphate + D-Fructose 1,6-bisphosphate (R00764, EC 2.7.1.90). Catalysed by ATP-dependent phosphofructokinase / diphosphate-dependent phosphofructokinase: pfkA.
* D-Ribose 5-phosphate <=> 5-Phospho-alpha-D-ribose 1-diphosphate. ATP + D-Ribose 5-phosphate <=> AMP + 5-Phospho-alpha-D-ribose 1-diphosphate (R01049, EC 2.7.6.1). Catalysed by ribose-phosphate pyrophosphokinase: prs (4535765_01122).
* L-Serine <=> O-Acetyl-L-serine. L-Serine + Acetyl-CoA <=> O-Acetyl-L-serine + CoA (R00586, EC 2.3.1.30). Catalysed by serine O-acetyltransferase: cysE (4535765_04217).
* Hydrogen sulfide + O-Acetyl-L-serine <=> Acetate + L-Cysteine. O-Acetyl-L-serine + Hydrogen sulfide <=> L-Cysteine + Acetate (R00897, EC 2.5.1.47). Catalysed by cysteine synthase: cysK (4535765_03667), cysK_M (4535765_04218).
* L-Serine <=> 5,10-Methylenetetrahydromethanopterin. L-Serine + 5,6,7,8-Tetrahydromethanopterin <=> 5,10-Methylenetetrahydromethanopterin + Glycine + H2O (R09099, EC 2.1.2.1). Catalysed by glycine hydroxymethyltransferase: glyA.
* 2-Phospho-D-glycerate <=> 3-Phospho-D-glycerate (R01518, EC 5.4.2.11). Catalysed by 2,3-bisphosphoglycerate-dependent phosphoglycerate mutase: gpmA (4535765_03703).
* alpha-D-Glucose 6-phosphate <=> beta-D-Fructose 6-phosphate (R02740, EC 5.3.1.9). Catalysed by glucose-6-phosphate isomerase: pgi_1, pgi_2.
* Toluate <=> cis-1,2-Dihydroxy-4-methylcyclohexa-3,5-diene-1-carboxylate. Toluate + Oxygen + NADPH + H+ <=> cis-1,2-Dihydroxy-4-methylcyclohexa-3,5-diene-1-carboxylate + NADP+ (R05291, EC 1.14.12.-). Catalysed by benzoate/toluate 1,2-dioxygenase subunit alpha: benA; benzoate/toluate 1,2-dioxygenase subunit beta: benB; benzoate/toluate 1,2-dioxygenase reductase component: benC.
* cis-1,2-Dihydroxy-4-methylcyclohexa-3,5-diene-1-carboxylate <=> 4-Methylcatechol. cis-1,2-Dihydroxy-4-methylcyclohexa-3,5-diene-1-carboxylate + NADP+ <=> 4-Methylcatechol + CO2 + NADPH + H+ (R05293, EC 1.3.1.67). Catalysed by dihydroxycyclohexadiene carboxylate dehydrogenase: benD.
* Homogentisate <=> 4-Maleylacetoacetate. Homogentisate + Oxygen <=> 4-Maleylacetoacetate (R02519, EC 1.13.11.5). Catalysed by homogentisate 1,2-dioxygenase: 4535765_00669, hmgA (4535765_04485).
* 2,5-Dihydroxybenzoate <=> Maleylpyruvate. 2,5-Dihydroxybenzoate + Oxygen <=> Maleylpyruvate (R02656, EC 1.13.11.4). Catalysed by gentisate 1,2-dioxygenase: 4535765_00316, 4535765_01435.
* Maleylpyruvate <=> 3-Fumarylpyruvate (R03868, EC 5.2.1.4). Catalysed by maleylpyruvate isomerase: 4535765_01437.
* 3-Fumarylpyruvate <=> Fumarate + Pyruvate. 3-Fumarylpyruvate + H2O <=> Fumarate + Pyruvate (R01085, EC 3.7.1.5). Catalysed by acylpyruvate hydrolase: 4535765_01436.
* 3,4-Dihydroxybenzoate <=> 3-Carboxy-cis,cis-muconate. 3,4-Dihydroxybenzoate + Oxygen <=> 3-Carboxy-cis,cis-muconate (R01631, EC 1.13.11.3). Catalysed by protocatechuate 3,4-dioxygenase, beta subunit: pcaH (4535765_01895).
* Formate <=> CO2. Formate + NAD+ <=> H+ + CO2 + NADH (R00519, EC 1.17.1.9). Catalysed by formate dehydrogenase major subunit: fdnG (4535765_01776), fdhA_1 (4535765_01777); formate dehydrogenase iron-sulfur subunit: fdoH (4535765_01775).
* 4-Hydroxybenzoate <=> 3,4-Dihydroxybenzoate. 4-Hydroxybenzoate + Oxygen + NADPH + H+ <=> 3,4-Dihydroxybenzoate + NADP+ + H2O (R01298, EC 1.14.13.2). Catalysed by p-hydroxybenzoate 3-monooxygenase: pobA (4535765_04818).
* 2,3-Dihydroxybenzoate <=> 3-Carboxy-2-hydroxymuconate semialdehyde. 2,3-Dihydroxybenzoate + Oxygen <=> 3-Carboxy-2-hydroxymuconate semialdehyde (R01507, EC 1.13.11.14). Catalysed by 2,3-dihydroxy-p-cumate/2,3-dihydroxybenzoate 3,4-dioxygenase: xylE_1, xylE_2.
* 3-Hydroxybenzoate <=> 2,5-Dihydroxybenzoate. 3-Hydroxybenzoate + Oxygen + NADH + H+ <=> 2,5-Dihydroxybenzoate + NAD+ + H2O (R02589, EC 1.14.13.24). Catalysed by 3-hydroxybenzoate 6-monooxygenase: xlnD (4535765_00318), 4535765_01432.
* Benzoate <=> (1R,6S)-1,6-Dihydroxycyclohexa-2,4-diene-1-carboxylate. Benzoate + NADPH + H+ + Oxygen <=> (1R,6S)-1,6-Dihydroxycyclohexa-2,4-diene-1-carboxylate + NADP+ (R05622, EC 1.14.12.10). Catalysed by benzoate/toluate 1,2-dioxygenase subunit alpha: benA; benzoate/toluate 1,2-dioxygenase subunit beta: benB; benzoate/toluate 1,2-dioxygenase reductase component: benC.
* Methylamine <=> Formaldehyde. Methylamine + H2O + 2 Amicyanin <=> Formaldehyde + Ammonia + 2 Reduced amicyanin + 2 H+ (R00606, EC 1.4.9.1). Catalysed by methylamine dehydrogenase light chain: mauA (4535765_00133).
* Formaldehyde <=> Formate. 2 Formaldehyde + H2O <=> Formate + Methanol (R00614, EC 1.2.98.1). Catalysed by formaldehyde dismutase / methanol dehydrogenase: thcE (4535765_03582).
* S-(Hydroxymethyl)glutathione <=> S-Formylglutathione. S-(Hydroxymethyl)glutathione + NAD+ <=> S-Formylglutathione + NADH + H+ (R06983, EC 1.1.1.284). Catalysed by S-(hydroxymethyl)glutathione dehydrogenase / alcohol dehydrogenase: frmA (4535765_03068).
* Methylamine <=> N-Methyl-L-glutamate. Methylamine + L-Glutamate <=> Ammonia + N-Methyl-L-glutamate (R01586, EC 2.1.1.21). Catalysed by methylamine---glutamate N-methyltransferase subunit A: purF_2 (4535765_01840); methylamine---glutamate N-methyltransferase subunit B: 4535765_01839; methylamine---glutamate N-methyltransferase subunit C: gltB_2 (4535765_01838).
* 3-Hydroxybenzaldehyde <=> 3-Hydroxybenzoate. 3-Hydroxybenzaldehyde + NAD+ + H2O <=> 3-Hydroxybenzoate + NADH + H+ (R07667, EC 1.2.1.28). Catalysed by benzaldehyde dehydrogenase (NAD): xylC_1, xylC_2.
* 4-Hydroxybenzaldehyde <=> 4-Hydroxybenzoate. 4-Hydroxybenzaldehyde + NAD+ + H2O <=> 4-Hydroxybenzoate + NADH + H+ (R01293, EC 1.2.1.28). Catalysed by benzaldehyde dehydrogenase (NAD): xylC_1, xylC_2.
* D-Gluconic acid <=> 6-Phospho-D-gluconate. ATP + D-Gluconic acid <=> ADP + 6-Phospho-D-gluconate (R01737, EC 2.7.1.12). Catalysed by gluconokinase: gntK (4535765_04170).
* D-Gluconic acid <=> 2-Keto-D-gluconic acid. D-Gluconic acid + FAD <=> 2-Keto-D-gluconic acid + FADH2 (R01741, EC 1.1.99.3). Catalysed by gluconate 2-dehydrogenase alpha chain: 4535765_03819.
* L-Aspartate 4-semialdehyde <=> (2S,4S)-4-Hydroxy-2,3,4,5-tetrahydrodipicolinate. L-Aspartate 4-semialdehyde + Pyruvate <=> (2S,4S)-4-Hydroxy-2,3,4,5-tetrahydrodipicolinate + H2O (R10147, EC 4.3.3.7). Catalysed by 4-hydroxy-tetrahydrodipicolinate synthase: dapA3 (4535765_01999).
* Ectoine <=> 5-Hydroxyectoine. Ectoine + 2-Oxoglutarate + Oxygen <=> 5-Hydroxyectoine + Succinate + CO2 (R08050, EC 1.14.11.55). Catalysed by ectoine hydroxylase: 4535765_00875.
* 2-Oxohept-3-enedioate <=> 2,4-Dihydroxyhept-2-enedioate. 2-Oxohept-3-enedioate + H2O <=> 2,4-Dihydroxyhept-2-enedioate (R04132, EC 4.2.1.-). Catalysed by 2-oxo-hept-3-ene-1,7-dioate hydratase: bphE2 (4535765_04582).
* Pimeloyl-CoA <=> 6-Carboxyhex-2-enoyl-CoA. Pimeloyl-CoA + NAD+ <=> 6-Carboxyhex-2-enoyl-CoA + NADH + H+ (R05311, EC 1.3.1.62). Catalysed by pimeloyl-CoA dehydrogenase large subunit: 4535765_04871; pimeloyl-CoA dehydrogenase small subunit: 4535765_00285.
* 3-Hydroxypimeloyl-CoA <=> 3-Oxopimeloyl-CoA. 3-Hydroxypimeloyl-CoA + NAD+ <=> 3-Oxopimeloyl-CoA + NADH + H+ (R05305, EC 1.1.1.35). Catalysed by 3-hydroxyacyl-CoA dehydrogenase / enoyl-CoA hydratase / 3-hydroxybutyryl-CoA epimerase: fadJ.
* 3-Oxopimeloyl-CoA <=> Glutaryl-CoA. 3-Oxopimeloyl-CoA + CoA <=> Glutaryl-CoA + Acetyl-CoA (R05586, EC 2.3.1.16). Catalysed by acetyl-CoA acyltransferase: pcaF, fadA_3, fadA_4, thlA_3, fadA_1, paaJ, fadA_5, fadA_6.
* Xanthine <=> Urate. Xanthine + NAD+ + H2O <=> Urate + NADH + H+ (R02103, EC 1.17.1.4). Catalysed by xanthine dehydrogenase YagR molybdenum-binding subunit: hcrA (4535765_03221); xanthine dehydrogenase YagS FAD-binding subunit: hcrB (4535765_03222); xanthine dehydrogenase YagT iron-sulfur-binding subunit: ndhS (4535765_03223).
* Urate <=> 5-Hydroxyisourate. Urate + Oxygen + H2O <=> 5-Hydroxyisourate + Hydrogen peroxide (R02106, EC 1.7.3.3). Catalysed by urate oxidase: uox (4535765_01297).
* 5-Hydroxyisourate <=> 5-Hydroxy-2-oxo-4-ureido-2,5-dihydro-1H-imidazole-5-carboxylate. 5-Hydroxyisourate + H2O <=> 5-Hydroxy-2-oxo-4-ureido-2,5-dihydro-1H-imidazole-5-carboxylate (R06601, EC 3.5.2.17). Catalysed by 5-hydroxyisourate hydrolase: hiuH (4535765_01298).
* 5-Hydroxy-2-oxo-4-ureido-2,5-dihydro-1H-imidazole-5-carboxylate <=> (S)-Allantoin. 5-Hydroxy-2-oxo-4-ureido-2,5-dihydro-1H-imidazole-5-carboxylate <=> (S)-Allantoin + CO2 (R06604, EC 4.1.1.97). Catalysed by 2-oxo-4-hydroxy-4-carboxy-5-ureidoimidazoline decarboxylase: pucL (4535765_01299).
* (S)-Allantoin <=> Allantoate. (S)-Allantoin + H2O <=> Allantoate (R02425, EC 3.5.2.5). Catalysed by allantoinase: allB (4535765_01252).
* Allantoate <=> (S)-Ureidoglycolate + Urea. Allantoate + H2O <=> (S)-Ureidoglycolate + Urea (R02422, EC 3.5.3.4). Catalysed by allantoicase: 4535765_01253.
* Urea <=> HCO3- + Ammonia. Urea + 2 H2O <=> HCO3- + 2 Ammonia (R13420, EC 3.5.1.5). Catalysed by urease subunit alpha: ureC2 (4535765_02446); urease subunit beta: ureB (4535765_02447); urease subunit gamma: ureA1 (4535765_02448).
* Ammonia <=> L-Glutamine. ATP + L-Glutamate + Ammonia <=> ADP + Orthophosphate + L-Glutamine (R00253, EC 6.3.1.2). Catalysed by glutamine synthetase: glnT (4535765_01841), glnA1 (4535765_03031), glnA2_1 (4535765_03036), glnA2_2 (4535765_03822).
* (S)-Allantoin <=> (R)(-)-Allantoin (R03925, EC 5.1.99.3). Catalysed by allantoin racemase: 4535765_00856.
* 1,3,7-Trimethyluric acid <=> 3,6,8-Trimethylallantoin. 1,3,7-Trimethyluric acid + Oxygen + 2 H2O <=> 3,6,8-Trimethylallantoin + CO2 + Hydrogen peroxide (R07981, EC 1.7.3.3). Catalysed by urate oxidase: uox.
* Acrylic acid <=> Propenoyl-CoA. Acetyl-CoA + Acrylic acid <=> Acetate + Propenoyl-CoA (R05509, EC 2.8.3.12). Catalysed by glutaconate CoA-transferase, subunit A: catI (4535765_04279); glutaconate CoA-transferase, subunit B: catJ_2 (4535765_04280).
* Acrylic acid <=> Acrylamide. Acrylic acid + Ammonia <=> Acrylamide + H2O (R05551, EC 3.5.1.4). Catalysed by amidase: gatA_3 (4535765_01846), gatA_4 (4535765_03096), nylA (4535765_03199), gatA_8 (4535765_04474).
* 3'-Phosphoadenylyl sulfate <=> Adenylyl sulfate. 3'-Phosphoadenylyl sulfate + H2O <=> Adenylyl sulfate + Orthophosphate (R00508, EC 3.1.3.7). Catalysed by 3'(2'), 5'-bisphosphate nucleotidase: cysQ (4535765_01672); bifunctional oligoribonuclease and PAP phosphatase NrnA: nrnA (4535765_01972).
* O-Succinyl-L-homoserine + Hydrogen sulfide <=> L-Homocysteine + Succinate (R01288, EC 2.5.1.48, 2.5.1.-). Catalysed by cystathionine gamma-synthase: metB (4535765_01157); O-succinylhomoserine sulfhydrylase: metZ (4535765_03882).
* 3-Oxoadipate <=> 2-Maleylacetate. 3-Oxoadipate + NAD+ <=> 2-Maleylacetate + NADH + H+ (R02988, EC 1.3.1.32). Catalysed by maleylacetate reductase: tfdF (4535765_01090).
* 3-Oxoadipate <=> 2-Maleylacetate. 3-Oxoadipate + NADP+ <=> 2-Maleylacetate + NADPH + H+ (R02989, EC 1.3.1.32). Catalysed by maleylacetate reductase: tfdF.
* Thiosulfate <=> Sulfite. Thiosulfate + Cyanide ion <=> Sulfite + Thiocyanate (R01931, EC 2.8.1.1). Catalysed by thiosulfate/3-mercaptopyruvate sulfurtransferase: sseA_1 (4535765_00387), 4535765_00791, sseA_2 (4535765_01578), sseA_3 (4535765_01651), sseA_4 (4535765_03378).
* Parapyruvate <=> Pyruvate. Parapyruvate <=> 2 Pyruvate (R00008, EC 4.1.3.17). Catalysed by 4-hydroxy-4-methyl-2-oxoglutarate aldolase: proA_1 (4535765_02509).
* D-Glucose 1-phosphate <=> UDP-glucose. UTP + D-Glucose 1-phosphate <=> Diphosphate + UDP-glucose (R00289, EC 2.7.7.9). Catalysed by UTP--glucose-1-phosphate uridylyltransferase: galU_1 (4535765_01066), galU_2 (4535765_04093).
* UDP-glucose <=> UDP-glucuronate. UDP-glucose + H2O + 2 NAD+ <=> UDP-glucuronate + 2 NADH + 2 H+ (R00286, EC 1.1.1.22). Catalysed by UDPglucose 6-dehydrogenase: tuaD (4535765_04091).
* 4-Carboxy-4-hydroxy-2-oxoadipate <=> Pyruvate + Oxaloacetate. 4-Carboxy-4-hydroxy-2-oxoadipate <=> Oxaloacetate + Pyruvate (R00350, EC 4.1.3.17). Catalysed by 4-hydroxy-4-methyl-2-oxoglutarate aldolase: proA_1.
* O-Phospho-L-serine <=> L-Serine. O-Phospho-L-serine + H2O <=> L-Serine + Orthophosphate (R00582, EC 3.1.3.3). Catalysed by phosphoserine phosphatase: serB_1 (4535765_03210).
* Ethanol <=> Acetaldehyde. Ethanol + NADP+ <=> Acetaldehyde + NADPH + H+ (R00746, EC 1.1.1.2). Catalysed by alcohol dehydrogenase (NADP+): adhC2 (4535765_03763).
* Ethanol <=> Acetaldehyde. Ethanol + NAD+ <=> Acetaldehyde + NADH + H+ (R00754, EC 1.1.1.1). Catalysed by S-(hydroxymethyl)glutathione dehydrogenase / alcohol dehydrogenase: frmA; alcohol dehydrogenase, propanol-preferring: 4535765_03956, adh_2 (4535765_04135), adhT (4535765_04374).
* D-Fructose 1-phosphate <=> Glycerone phosphate. D-Fructose 1-phosphate <=> Glycerone phosphate + D-Glyceraldehyde (R02568, EC 4.1.2.13). Catalysed by fructose-bisphosphate aldolase, class II: fba.
* beta-D-Glucose <=> D-Glucono-1,5-lactone. beta-D-Glucose + NAD+ <=> D-Glucono-1,5-lactone + NADH + H+ (R01520, EC 1.1.1.47). Catalysed by glucose 1-dehydrogenase: ycdF_3 (4535765_02289).
* beta-D-Glucose <=> D-Glucono-1,5-lactone. beta-D-Glucose + NADP+ <=> D-Glucono-1,5-lactone + NADPH + H+ (R01521, EC 1.1.1.47). Catalysed by glucose 1-dehydrogenase: ycdF_3.
* beta-D-Glucose <=> beta-D-Glucose 6-phosphate. ATP + beta-D-Glucose <=> ADP + beta-D-Glucose 6-phosphate (R01600, EC 2.7.1.2). Catalysed by glucokinase: glkA (4535765_02994), nanK (4535765_04212).
* beta-D-Glucose <=> beta-D-Glucose 6-phosphate. Polyphosphate + beta-D-Glucose <=> Polyphosphate + beta-D-Glucose 6-phosphate (R02187, EC 2.7.1.63). Catalysed by polyphosphate glucokinase: ppgK (4535765_02068).
* alpha-D-Glucose <=> alpha-D-Glucose 6-phosphate. ATP + alpha-D-Glucose <=> ADP + alpha-D-Glucose 6-phosphate (R01786, EC 2.7.1.2). Catalysed by glucokinase: glkA, nanK.
* alpha-D-Glucose <=> alpha-D-Glucose 6-phosphate. Polyphosphate + alpha-D-Glucose <=> Polyphosphate + alpha-D-Glucose 6-phosphate (R02189, EC 2.7.1.63). Catalysed by polyphosphate glucokinase: ppgK.
* D-Glucose 1-phosphate <=> alpha-D-Glucose 6-phosphate (R00959, EC 5.4.2.2). Catalysed by phosphoglucomutase: pgm (4535765_03263).
* Butanal <=> Butanoyl-CoA. Butanal + CoA + NAD+ <=> Butanoyl-CoA + NADH + H+ (R01172, EC 1.2.1.10). Catalysed by acetaldehyde dehydrogenase: dmpF.
* Benzoyl phosphate <=> Benzoate. Benzoyl phosphate + H2O <=> Benzoate + Orthophosphate (R01421, EC 3.6.1.7). Catalysed by acylphosphatase: acyP (4535765_01898).
* Cholesterol <=> Cholest-4-en-3-one. Cholesterol + Oxygen <=> Cholest-4-en-3-one + Hydrogen peroxide (R01459, EC 1.1.3.6). Catalysed by cholesterol oxidase: choD_1 (4535765_00444), choA_1 (4535765_00558), choA_2 (4535765_00723), choA_3 (4535765_00837), choD_2 (4535765_00906), choD_4 (4535765_03467).
* Cholest-4-en-3-one <=> Delta4-Dafachronic acid. Cholest-4-en-3-one + 6 Reduced ferredoxin + 6 H+ + 3 Oxygen <=> Delta4-Dafachronic acid + 6 Oxidized ferredoxin + 4 H2O (R11357, EC 1.14.15.29). Catalysed by cholest-4-en-3-one 26-monooxygenase: 4535765_00647, 4535765_00829.
* Delta4-Dafachronic acid <=> (25S)-3-Oxocholest-4-en-26-oyl-CoA. ATP + Delta4-Dafachronic acid + CoA <=> AMP + Diphosphate + (25S)-3-Oxocholest-4-en-26-oyl-CoA (R10770, EC 6.2.1.42). Catalysed by 3-oxocholest-4-en-26-oate---CoA ligase: fadD19 (4535765_00661).
